One subsystem of Path2Models BMID000000140636, a genome-scale metabolic model of Bacteroides vulgatus (strain ATCC 8482 / DSM 1447 / NCTC 11154): 7 reactions and 10 genes.
The model assigns no subsystems; reactions are grouped by the KEGG pathway of their KEGG reaction, so a group may be only a fragment of its pathway. Arrows are two-way because the pipeline did not curate directions.

1. Digalactosylceramide galactohydrolase, EC 3.2.1.22
   H2O + lactosyl-N-acylsphingosine <-> D-galactosyl-N-acylsphingosine + D-galactopyranose  (intracellular)
   Genes: BVU_RS03740 [BVU_0736] or BVU_RS03790 [BVU_0746]

2. Acylneuraminyl hydrolase, EC 3.2.1.18
   H2O + GM4 <-> H(+) + N-acetylneuraminate + D-galactosyl-N-acylsphingosine  (intracellular)
   Genes: BVU_RS20770 [BVU_4143]

3. Sulfatide sulfohydrolase, EC 3.1.6.1, 3.1.6.8
   2 H(+) + D-galactosyl-N-acylsphingosine + sulfate <-> galactosylceramide sulfate + H2O  (intracellular)
   Genes: BVU_RS02005 [BVU_0394]

4. R06099, EC 3.2.1.23
   H2O + lactosyl-N-acylsphingosine <-> beta-D-glucosyl-(1<->1)-ceramide + D-galactopyranose  (intracellular)
   Genes: lacZ [BVU_0301] or lacZ [BVU_0607] or BVU_RS05055 [BVU_0997] or lacZ [BVU_1365] or BVU_RS14675 [BVU_2910] or galB [BVU_4134]

5. D-Glucosyl-N-acylsphingosine glucohydrolase, EC 3.2.1.45, 3.2.1.62
   H2O + beta-D-glucosyl-(1<->1)-ceramide <-> N-acylsphingosine + D-glucopyranose  (intracellular)
   Genes: BVU_RS02550 [BVU_0498] or BVU_RS10940 [BVU_2170]

6. UDP-glucose:N-acylsphingosine D-glucosyltransferase, EC 2.4.1.80
   H(+) + UDP + beta-D-glucosyl-(1<->1)-ceramide <-> N-acylsphingosine + UDP-D-glucose(2-)  (intracellular)
   Genes: BVU_RS02550 [BVU_0498] or BVU_RS10940 [BVU_2170]

7. UDP-galactose:beta-D-glucosyl-(1<->1)-ceramide beta-1,4-galactosyltransferase, EC 2.4.1.274, 2.4.1.275
   H(+) + UDP + lactosyl-N-acylsphingosine <-> beta-D-glucosyl-(1<->1)-ceramide + UDP-alpha-D-galactose  (intracellular)
   Genes: lacZ [BVU_0301] or lacZ [BVU_0607] or BVU_RS05055 [BVU_0997] or lacZ [BVU_1365] or BVU_RS14675 [BVU_2910] or galB [BVU_4134]

Genes: BVU_RS03740, BVU_RS03790, BVU_RS20770, lacZ, BVU_RS05055, BVU_RS14675, galB, BVU_RS02550, BVU_RS10940, BVU_RS02005

Subsystem: Sphingolipid metabolism